Cardiolipin Biosynthesis CL(10:0/i-14:0/i-14:0/15:0) (PW182931)

Organism: Homo sapiens
Category: Metabolic

Summary
Cardiolipin (CL) is an important component of the inner mitochondrial membrane where it constitutes about 20% of the total lipid composition. It is essential for the optimal function of numerous enzymes that are involved in mitochondrial energy metabolism (Wikipedia). Cardiolipin biosynthesis occurs mainly in the mitochondria, but there also exists an alternative synthesis route for CDP-diacylglycerol that takes place in the endoplasmic reticulum. This second route may supplement this pathway. All membrane-localized enzymes are coloured dark green in the image. First, dihydroxyacetone phosphate (or glycerone phosphate) from glycolysis is used by the cytosolic enzyme glycerol-3-phosphate dehydrogenase [NAD(+)] to synthesize sn-glycerol 3-phosphate. Second, the mitochondrial outer membrane enzyme glycerol-3-phosphate acyltransferase esterifies an acyl-group to the sn-1 position of sn-glycerol 3-phosphate to form 1-acyl-sn-glycerol 3-phosphate (lysophosphatidic acid or LPA). Third, the enzyme 1-acyl-sn-glycerol-3-phosphate acyltransferase converts LPA into phosphatidic acid (PA or 1,2-diacyl-sn-glycerol 3-phosphate) by esterifying an acyl-group to the sn-2 position of the glycerol backbone. PA is then transferred to the inner mitochondrial membrane to continue cardiolipin synthesis. Fourth, magnesium-dependent phosphatidate cytidylyltransferase catalyzes the conversion of PA into CDP-diacylglycerol. Fifth, CDP-diacylglycerol--glycerol-3-phosphate 3-phosphatidyltransferase synthesizes phosphatidylglycerophosphate (PGP). Sixth, phosphatidylglycerophosphatase and protein-tyrosine phosphatase dephosphorylates PGP to form phosphatidylglycerol (PG). Last, cardiolipin synthase catalyzes the synthesis of cardiolipin by transferring a phosphatidyl group from a second CDP-diacylglycerol to PG. It requires a divalent metal cation cofactor.

Reactions among these elements
1. Dihydroxyacetone phosphate + NADH => Glycerol 3-phosphate + NAD; catalyst: Glycerol-3-phosphate dehydrogenase [NAD(+)], cytoplasmic (GPD1)
2. Decanoyl-CoA + Glycerol 3-phosphate => Coenzyme A + LysoPA(10:0/0:0); catalyst: Glycerol-3-phosphate acyltransferase (GPAM), glycerol-3-phosphate acyltransferase
3. LysoPA(10:0/0:0) + Isotetradecanoyl-CoA => Coenzyme A + PA(10:0/i-14:0); catalyst: 1-Acyl-sn-glycerol-3-phosphate acyltransferase epsilon

Proteins
Glycerol-3-phosphate dehydrogenase [NAD(+)], cytoplasmic (GPD1, P21695); 1-Acyl-sn-glycerol-3-phosphate acyltransferase epsilon (AGPAT5, Q9NUQ2); Phosphatidate cytidylyltransferase 2 (CDS2, O95674); CDP-diacylglycerol--glycerol-3-phosphate 3-phosphatidyltransferase, mitochondrial (PGS1, Q32NB8); Phosphatidylglycerophosphatase and protein-tyrosine phosphatase 1 (PTPMT1, Q8WUK0); Cardiolipin synthase (CRLS1, Q9UJA2); Glycerol-3-phosphate acyltransferase

Genes in the diagram
GPAM

Metabolites
Coenzyme A; Cytidine monophosphate; Cytidine triphosphate; Decanoyl-CoA; Dihydroxyacetone phosphate; Glycerol 3-phosphate; Hydrogen Ion; Isotetradecanoyl-CoA; LysoPA(10:0/0:0); NAD; NADH; PA(10:0/i-14:0); PG(16:0/16:0); Phosphate; Pyrophosphate; Water

References
PMID 16678169, PMID 21173190, PMID 22409430, PMID 18238778, PMID 16460752